N-glycan degradation in Clostridioides difficile CD37
Subsystem of AGORA2 Clostridioides difficile CD37, a genome-scale metabolic model of Clostridioides difficile CD37, version 2.01. It holds 4 reactions and 7 genes.

- CMP-N-acetyl-beta-neuraminate(2-) + alpha-N-acetylneuraminosyl-(2->3)-beta-D-galactosyl-(1->4)-beta-D-glucosylceramide(1-) <=> CMP + GD3 + proton in the cytosol. CMP-N-acetylneuraminate:alpha-N-acetylneuraminyl-2,3-beta-D-galactoside alpha-2,8-N-acetylneuraminyltransferase, encoded by MUI_RS0117605.
- alpha-N-Acetylneuraminyl-2,3-beta-D-galactosyl-R + CMP-N-acetyl-beta-neuraminate(2-) <=> alpha-N-Acetylneuraminyl-2,8-alpha-N-acetylneuraminyl-2,3-beta-D- galactosyl-R + CMP + proton in the cytosol. CMP-N-acetylneuraminate:alpha-N-acetylneuraminyl-2,3-beta-D-galactoside alpha-2,8-N-acetylneuraminyltransferase, encoded by MUI_RS0117605.
- N-acetylneuraminate + GT1b <=> GQ1 + Water in the cytosol. Acylneuraminyl hydrolase, encoded by MUI_RS0103475 or MUI_RS0106785 or WP_004453969.1 or MUI_RS0102580 or MUI_RS0104850 or WP_032508447.1.
- N-acetylneuraminate + D-galactosyl-N-acylsphingosine + proton <=> N-Acetylneuraminyl-Galactosylceramide + Water in the cytosol. Acylneuraminyl hydrolase, encoded by MUI_RS0104850 or WP_032508447.1 or MUI_RS0106785 or MUI_RS0103475 or WP_004453969.1 or MUI_RS0102580.

Genes: MUI_RS0117605, MUI_RS0103475, MUI_RS0106785, WP_004453969.1, MUI_RS0102580, MUI_RS0104850, WP_032508447.1